One subsystem of AGORA2 Streptococcus pneumoniae GA44378, a genome-scale metabolic model of Streptococcus pneumoniae GA44378, version 2.01: 11 reactions and 10 genes.

reaction | equation | compartment | EC | gene rule | PMID
adenylsuccinate lyase | N6-(1,2-Dicarboxyethyl)-AMP <-> AMP + Fumarate | cytosol | 4.3.2.2 | SPAR82_RS03630 | -
adenylosuccinate lyase | (S)-2-[5-Amino-1-(5-phospho-D-ribosyl)imidazole-4-carboxamido]succinate <-> 5-Amino-1-(5-Phospho-D-ribosyl)imidazole-4-carboxamide + Fumarate | cytosol | 4.3.2.2 | SPAR82_RS03630 | -
Phosphoribosylaminoimidazolecarboxamide Formyltransferase | 10-Formyltetrahydrofolate + 5-Amino-1-(5-Phospho-D-ribosyl)imidazole-4-carboxamide <-> 5-Formamido-1-(5-phospho-D-ribosyl)imidazole-4-carboxamide + 5,6,7,8-Tetrahydrofolate | cytosol | 2.1.2.3 | 760823.3.52_12.peg | -
IMP Cyclohydrolase | Water + IMP <-> 5-Formamido-1-(5-phospho-D-ribosyl)imidazole-4-carboxamide | cytosol | 2.1.2.3, 3.5.4.10 | 760823.3.52_12.peg | -
Glutamine Phosphoribosyldiphosphate Amidotransferase | L-glutamine + Water + 5-Phospho-alpha-D-ribose 1-diphosphate -> L-glutamate + Diphosphate + 5-Phospho-beta-D-ribosylamine | cytosol | 2.4.2.14 | 760823.3.48.peg | -
phosphoribosylglycinamide synthetase | ATP + Glycine + 5-Phospho-beta-D-ribosylamine -> ADP + N1-(5-Phospho-D-ribosyl)glycinamide + proton + hydrogenphosphate | cytosol | 6.3.4.13 | 760823.3.53.peg | -
phosphoribosylglycinamide formyltransferase, irreversible | 10-Formyltetrahydrofolate + N1-(5-Phospho-D-ribosyl)glycinamide -> N2-Formyl-N1-(5-phospho-D-ribosyl)glycinamide + proton + 5,6,7,8-Tetrahydrofolate | cytosol | 2.1.2.2 | 760823.3.50_3.peg | -
Phosphoribosylformylglycinamidine Synthase | ATP + N2-Formyl-N1-(5-phospho-D-ribosyl)glycinamide + L-glutamine + Water -> ADP + 2-(Formamido)-N1-(5-phospho-D-ribosyl)acetamidine + L-glutamate + proton + hydrogenphosphate | cytosol | 6.3.5.3 | 760823.3.47_5_6.peg or 760823.3.47_5_6.peg | -
phosphoribosylaminoimidazole synthase | ATP + 2-(Formamido)-N1-(5-phospho-D-ribosyl)acetamidine -> ADP + 5-amino-1-(5-phospho-D-ribosyl)imidazole + 2 proton + hydrogenphosphate | cytosol | 6.3.3.1 | 760823.3.49_8.peg | -
Phosphoribosylaminoimidazole carboxylase | 5-amino-1-(5-phospho-D-ribosyl)imidazole + ATP + Bicarbonate -> 5-amino-1-(5-phospho-D-ribosyl)imidazole-4-carboxylate + ADP + proton + hydrogenphosphate | cytosol | 4.1.1.21 | 760823.3.55_22.peg or 760823.3.56_9.peg | -
phosphoribosylaminoimidazolesuccinocarboxamide synthase | 5-amino-1-(5-phospho-D-ribosyl)imidazole-4-carboxylate + L-aspartate + ATP -> (S)-2-[5-Amino-1-(5-phospho-D-ribosyl)imidazole-4-carboxamido]succinate + ADP + proton + hydrogenphosphate | cytosol | 6.3.2.6 | 760823.3.46_10.peg | -

Subsystem: Purine synthesis